One subsystem of Path2Models BMID000000141172, a genome-scale metabolic model of Bacillus cereus (strain AH187): 4 reactions and 6 genes.
The model assigns no subsystems; reactions are grouped by the KEGG pathway of their KEGG reaction, so a group may be only a fragment of its pathway. Arrows are two-way because the pipeline did not curate directions.

1. L-methionine:2-oxo-acid aminotransferase, EC 2.6.1.-, 2.6.1.88
   4-methylthio-2-oxobutanoate + an L-amino acid ⇌ a 2-oxocarboxylate + L-methionine zwitterion  (intracellular)
   Genes: MetaCyc_GHXM_4972_MONOMER

2. L-Valine:2-oxoglutarate aminotransferase, EC 2.6.1.42, 2.6.1.6
   3-methyl-2-oxobutanoate + L-glutamate ⇌ L-valine zwitterion + 2-oxoglutarate  (intracellular)
   Genes: BCAH187_A1555 or BCAH187_A1965 or BCAH187_A4295 or MetaCyc_GHXM_1517_MONOMER or MetaCyc_GHXM_1919_MONOMER

3. L-Isoleucine:2-oxoglutarate aminotransferase, EC 2.6.1.42, 2.6.1.67
   2-oxoglutarate + L-isoleucine zwitterion ⇌ (S)-3-methyl-2-oxovalerate + L-glutamate  (intracellular)
   Genes: BCAH187_A1555 or BCAH187_A1965 or BCAH187_A4295 or MetaCyc_GHXM_1517_MONOMER or MetaCyc_GHXM_1919_MONOMER

4. L-Leucine:2-oxoglutarate aminotransferase, EC 2.6.1.42, 2.6.1.6, 2.6.1.67
   4-methyl-2-oxopentanoate + L-glutamate ⇌ L-leucine zwitterion + 2-oxoglutarate  (intracellular)
   Genes: BCAH187_A1555 or BCAH187_A1965 or BCAH187_A4295 or MetaCyc_GHXM_1517_MONOMER or MetaCyc_GHXM_1919_MONOMER

Subsystem: Glucosinolate biosynthesis